Path2Models BMID000000140492: Novobiocin biosynthesis
Organism: Prochlorococcus marinus (strain MIT 9313)
1 reaction and 2 genes.
The model assigns no subsystems; reactions are grouped by the KEGG pathway of their KEGG reaction, so a group may be only a fragment of its pathway. Arrows are two-way because the pipeline did not curate directions.

- 2-oxoglutarate + L-tyrosine zwitterion <-> 3-(4-hydroxyphenyl)pyruvate + L-glutamate in the intracellular. L-tyrosine:2-oxoglutarate aminotransferase (EC 2.6.1.1, 2.6.1.5, 2.6.1.57, 2.6.1.9), encoded by PMT0779 or PMT2069.

Genes: PMT0779, PMT2069